One subsystem of 100176.0 (lanl/friendlyNets), a genome-scale metabolic model of Papillibacter cinnamivorans: 9 reactions and 7 genes.
The model file names no subsystems; reactions are grouped by the subsystem or pathway that their identifiers have in BiGG, VMH, KEGG or MetaCyc, so a group may be only a fragment of its pathway.

reaction | equation | compartment | EC | gene rule | PMID
5-methyltetrahydrofolate:NADP+ oxidoreductase | 5-Methyltetrahydrofolate + NADP <-> 5-10-Methylenetetrahydrofolate + NADPH + H+ | cytosol | 1.5.1.20 | SMC41347.1 | -
5,10-methylenetetrahydrofolate:NADP+ oxidoreductase | NADP + 5-10-Methylenetetrahydrofolate <-> 5-10-Methenyltetrahydrofolate + NADPH | cytosol | 1.5.1.5 | SMC45685.1 | -
5,10-Methenyltetrahydrofolate 5-hydrolase(decyclizing) | H2O + 5-10-Methenyltetrahydrofolate <-> H+ + 10-Formyltetrahydrofolate | cytosol | 3.5.4.9 | SMC45685.1 | -
rxn03005 | N-Formyl-GAR + 2 H+ + Tetrahydrofolate <-> GAR + H2O + 5-10-Methenyltetrahydrofolate | cytosol | 2.1.2.2 | SMC42582.1 | -
S-Aminomethyldihydrolipoylprotein:(6S)-tetrahydrofolate aminomethyltransferase (ammonia-forming) | H2O + 5-10-Methenyltetrahydrofolate <-> H+ + 5-Formyltetrahydrofolate | cytosol | 2.1.2.10 | SMC36412.1 | -
5-Formyltetrahydrofolate cyclo-ligase (ADP-forming) | 5-Formyltetrahydrofolate + ATP -> ADP + Phosphate + 5-10-Methenyltetrahydrofolate | cytosol | 6.3.3.2 | SMC47836.1 | -
Formate:tetrahydrofolate ligase (ADP-forming) | Formate + ATP + Tetrahydrofolate -> ADP + Phosphate + 10-Formyltetrahydrofolate | cytosol | 6.3.4.3 | SMC45676.1 | -
5,6,7,8-Tetrahydrofolate:NADP+ oxidoreductase | NADP + Tetrahydrofolate <-> NADPH + H+ + Dihydrofolate | cytosol | 1.5.1.3 | SMC71990.1 | -
Dihydrofolate:NADP+ oxidoreductase | Dihydrofolate + NADP <-> Folate + NADPH + H+ | cytosol | 1.5.1.3 | SMC71990.1 | -

Subsystem: One carbon pool by folate